Aminobenzoate degradation - Corynebacterium glutamicum MB001
KEGG pathway cgm00627
Organism: Corynebacterium glutamicum MB001 (Prokaryotes > Bacteria > Actinomycetota > Corynebacterium)
Derived from the reference map by orthology, which does not show that the pathway is active here.
Class: Metabolism > Xenobiotics biodegradation and metabolism

Reactions
  Benzoyl phosphate => Benzoate. Benzoyl phosphate + H2O <=> Benzoate + Orthophosphate (R01421, EC 3.6.1.7). Catalysed by acylphosphatase: cgp_2266.
  Vanillate => 3,4-Dihydroxybenzoate. Vanillate + Oxygen + NADH + H+ <=> 3,4-Dihydroxybenzoate + NAD+ + H2O + Formaldehyde (R05274, EC 1.14.13.82). Catalysed by vanillate monooxygenase: vanA (cgp_2616); vanillate monooxygenase ferredoxin subunit: vanB (cgp_2617).
  Phenol => Catechol. Phenol + Oxygen + NADPH + H+ <=> Catechol + NADP+ + H2O (R00815, EC 1.14.13.7). Catalysed by phenol 2-monooxygenase (NADPH): cgp_2966.
